Lysine metabolism in an organism or community that the file does not name
Subsystem of SRR9205943.asm1 (Gibbons-Lab/2021_microbiome_course_data), a genome-scale metabolic model of an organism or community that the file does not name. It holds 9 reactions and 4 genes.
The model file names no subsystems; reactions are grouped by the subsystem or pathway that their identifiers have in BiGG, VMH, KEGG or MetaCyc, so a group may be only a fragment of its pathway.

1. L-aminoadipate-semialdehyde dehydrogenase (NADH), EC 1.2.1.31
   L 2 Aminoadipate 6 semialdehyde + H2O + NAD+ => L 2 Aminoadipate + 2 H+ + NADH  (cytosol)

2. 2 aminoadipate transaminase, EC 2.6.1.39
   2 Oxoadipate + L-Glutamate <=> L 2 Aminoadipate + 2-Oxoglutarate  (cytosol)
   Genes: k141_620_5

3. 5-aminopentanoate:2-oxoglutarate aminotransferase, EC 2.6.1.48
   5-Aminopentanoate + 2-Oxoglutarate <=> L-Glutamate + 5-Oxopentanoate  (cytosol)
   Genes: k141_83_9

4. Glutarate-semialdehyde:NAD+ oxidoreductase, EC 1.2.1.20
   H2O + NAD+ + 5-Oxopentanoate <=> Glutarate + 2 H+ + NADH  (cytosol)

5. Glutaryl-CoA synthetase, EC 6.2.1.6
   ATP + CoA + Glutarate => ADP + Glutaryl-CoA mitochondria + Phosphate  (cytosol)
   Genes: k141_86_2

6. Glutaryl CoAdihydrolipoamide S succinyltransferase, EC 2.3.1.61
   S-Glutaryldihydrolipoamide + CoA <=> Dihydrolipoamide + Glutaryl-CoA mitochondria  (cytosol)
   Genes: k141_179_8

7. Cadaverine aminotranferase
   1,5-Diaminopentane + 2-Oxoglutarate => L-Glutamate + H2O + H+ + Piperideine  (cytosol)

8. Piperideine dehydrogenase, EC 1.5.1
   2 H2O + NAD+ + Piperideine => 5-Aminopentanoate + H+ + NADH  (cytosol)

9. 2 Oxoadipatelipoamde 2 oxidoreductase decarboxylating and acceptor succinylating, EC 1.2.4.2
   2 Oxoadipate + H+ + Lipoamide => S-Glutaryldihydrolipoamide + CO2  (cytosol)
   Genes: k141_179_8

Genes: k141_620_5, k141_83_9, k141_86_2, k141_179_8